One subsystem of Rectum.out.p_ctg.gfa.seq.fa.len.circular.fa.090 (ParkinsonLab/ChickenGIT_modeling), a genome-scale metabolic model of an organism or community that the file does not name: 6 reactions and 1 gene.

1. Dodecanoyl-[acyl-carrier-protein] hydrolase, EC 3.1.2.21
   H2O + Dodecanoyl-ACP -> H+ + ACP + ddca  (cytosol)
   Genes: Rectum_out_p_ctg_gfa_seq_fa_len_circular_1052363_1050177

2. fatty-acyl-ACP hydrolase, EC 3.1.2.14
   H2O + Decanoyl-ACP -> H+ + ACP + Decanoate  (cytosol)

3. fatty-acyl-ACP hydrolase, EC 3.1.2.14
   H2O + Myristoyl-ACP -> H+ + ACP + Myristic acid  (cytosol)

4. fatty-acyl-ACP hydrolase, EC 3.1.2.14
   H2O + Octanoyl-ACP -> H+ + ACP + octanoate  (cytosol)

5. fatty-acyl-ACP hydrolase, EC 3.1.2.14
   H2O + Octadecanoyl-ACP -> H+ + ACP + ocdca  (cytosol)

6. RXN-9548, EC 3.1.2.14
   H2O + Stearoyl-[acyl-carrier protein] -> H+ + ACP + ocdca  (cytosol)

Subsystem: palmitoleate biosynthesis II (plants and bacteria)